A KEGG organism pathway
Organism: Enterobacter sp. N18-03635 (Prokaryotes > Bacteria > Enterobacteria > Enterobacter)
Projected from a reference pathway through KEGG orthologs, so not all of it need apply to this organism.

[Reaction sequence 1]
(1) Pyruvate => (S)-2-Acetolactate. (S)-2-Acetolactate + CO2 <=> 2 Pyruvate (R00226, EC 2.2.1.6). Catalysed by acetolactate synthase I/II/III large subunit: ilvB (ELK40_00855), ilvI (ELK40_04245), alsS (ELK40_06260), ELK40_21925; acetolactate synthase I/III small subunit: ilvN (ELK40_00860), ilvN (ELK40_04250); acetolactate synthase II small subunit: ilvM (ELK40_21920).
(2) (S)-2-Acetolactate <=> 3-Hydroxy-3-methyl-2-oxobutanoic acid (R05071, EC 1.1.1.86). Catalysed by ketol-acid reductoisomerase: ELK40_21895.
(3) 3-Hydroxy-3-methyl-2-oxobutanoic acid => (R)-2,3-Dihydroxy-3-methylbutanoate. (R)-2,3-Dihydroxy-3-methylbutanoate + NADP+ <=> 3-Hydroxy-3-methyl-2-oxobutanoic acid + NADPH + H+ (R04440, EC 1.1.1.86). Catalysed by ketol-acid reductoisomerase: ELK40_21895.
  Alternative to steps 2-3: (S)-2-Acetolactate => (R)-2,3-Dihydroxy-3-methylbutanoate. (R)-2,3-Dihydroxy-3-methylbutanoate + NADP+ <=> (S)-2-Acetolactate + NADPH + H+ (R04439, EC 1.1.1.86). Catalysed by ketol-acid reductoisomerase: ELK40_21895.
(4) (R)-2,3-Dihydroxy-3-methylbutanoate => 3-Methyl-2-oxobutanoic acid. (R)-2,3-Dihydroxy-3-methylbutanoate <=> 3-Methyl-2-oxobutanoic acid + H2O (R04441, EC 4.2.1.9). Catalysed by dihydroxy-acid dehydratase: ELK40_21910.
(5) 3-Methyl-2-oxobutanoic acid <=> L-Valine. L-Valine + 2-Oxoglutarate <=> 3-Methyl-2-oxobutanoic acid + L-Glutamate (R01214, EC 2.6.1.42). Catalysed by branched-chain amino acid aminotransferase: ilvE (ELK40_21915).
(6) New starting compound: 2-Oxobutanoate => (S)-2-Aceto-2-hydroxybutanoate. Pyruvate + 2-Oxobutanoate <=> (S)-2-Aceto-2-hydroxybutanoate + CO2 (R08648, EC 2.2.1.6). Catalysed by acetolactate synthase I/II/III large subunit: ilvB, ilvI, alsS, ELK40_21925; acetolactate synthase I/III small subunit: ilvN; acetolactate synthase II small subunit: ilvM.
(7) (S)-2-Aceto-2-hydroxybutanoate <=> (R)-3-Hydroxy-3-methyl-2-oxopentanoate (R05069, EC 1.1.1.86). Catalysed by ketol-acid reductoisomerase: ELK40_21895.
(8) (R)-3-Hydroxy-3-methyl-2-oxopentanoate => (R)-2,3-Dihydroxy-3-methylpentanoate. (R)-2,3-Dihydroxy-3-methylpentanoate + NADP+ <=> (R)-3-Hydroxy-3-methyl-2-oxopentanoate + NADPH + H+ (R05068, EC 1.1.1.86). Catalysed by ketol-acid reductoisomerase: ELK40_21895.
(9) (R)-2,3-Dihydroxy-3-methylpentanoate => (S)-3-Methyl-2-oxopentanoic acid. (R)-2,3-Dihydroxy-3-methylpentanoate <=> (S)-3-Methyl-2-oxopentanoic acid + H2O (R05070, EC 4.2.1.9). Catalysed by dihydroxy-acid dehydratase: ELK40_21910.
(10) (S)-3-Methyl-2-oxopentanoic acid <=> L-Isoleucine. L-Isoleucine + 2-Oxoglutarate <=> (S)-3-Methyl-2-oxopentanoic acid + L-Glutamate (R02199, EC 2.6.1.42). Catalysed by branched-chain amino acid aminotransferase: ilvE.

[Reaction sequence 2]
(1) L-Aspartate => 4-Phospho-L-aspartate. ATP + L-Aspartate <=> ADP + 4-Phospho-L-aspartate (R00480, EC 2.7.2.4). Catalysed by aspartate kinase: lysC (ELK40_01995); bifunctional aspartokinase / homoserine dehydrogenase 1: ELK40_03950; bifunctional aspartokinase / homoserine dehydrogenase 2: ELK40_22070.
(2) 4-Phospho-L-aspartate => L-Aspartate 4-semialdehyde. L-Aspartate 4-semialdehyde + Orthophosphate + NADP+ <=> 4-Phospho-L-aspartate + NADPH + H+ (R02291, EC 1.2.1.11). Catalysed by aspartate-semialdehyde dehydrogenase: asd (ELK40_10425), asd (ELK40_21130).
(3) L-Aspartate 4-semialdehyde => (2S,4S)-4-Hydroxy-2,3,4,5-tetrahydrodipicolinate. L-Aspartate 4-semialdehyde + Pyruvate <=> (2S,4S)-4-Hydroxy-2,3,4,5-tetrahydrodipicolinate + H2O (R10147, EC 4.3.3.7). Catalysed by 4-hydroxy-tetrahydrodipicolinate synthase: ELK40_16630, ELK40_19650.
(4) (2S,4S)-4-Hydroxy-2,3,4,5-tetrahydrodipicolinate => 2,3,4,5-Tetrahydrodipicolinate. 2,3,4,5-Tetrahydrodipicolinate + NAD+ + H2O <=> (2S,4S)-4-Hydroxy-2,3,4,5-tetrahydrodipicolinate + NADH + H+ (R04198, EC 1.17.1.8). Catalysed by 4-hydroxy-tetrahydrodipicolinate reductase: ELK40_04060. Alternatively: 2,3,4,5-Tetrahydrodipicolinate + NADP+ + H2O <=> (2S,4S)-4-Hydroxy-2,3,4,5-tetrahydrodipicolinate + NADPH + H+ (R04199, EC 1.17.1.8). Catalysed by 4-hydroxy-tetrahydrodipicolinate reductase: ELK40_04060.
(5) 2,3,4,5-Tetrahydrodipicolinate => N-Succinyl-2-L-amino-6-oxoheptanedioate. Succinyl-CoA + 2,3,4,5-Tetrahydrodipicolinate + H2O <=> CoA + N-Succinyl-2-L-amino-6-oxoheptanedioate (R04365, EC 2.3.1.117). Catalysed by 2,3,4,5-tetrahydropyridine-2,6-dicarboxylate N-succinyltransferase: dapD (ELK40_04645).
(6) N-Succinyl-2-L-amino-6-oxoheptanedioate => N-Succinyl-LL-2,6-diaminoheptanedioate. N-Succinyl-LL-2,6-diaminoheptanedioate + 2-Oxoglutarate <=> N-Succinyl-2-L-amino-6-oxoheptanedioate + L-Glutamate (R04475, EC 2.6.1.17). Catalysed by acetylornithine/N-succinyldiaminopimelate aminotransferase: ELK40_20855.
(7) N-Succinyl-LL-2,6-diaminoheptanedioate => LL-2,6-Diaminoheptanedioate. N-Succinyl-LL-2,6-diaminoheptanedioate + H2O <=> Succinate + LL-2,6-Diaminoheptanedioate (R02734, EC 3.5.1.18). Catalysed by succinyl-diaminopimelate desuccinylase: ELK40_16595.
(8) LL-2,6-Diaminoheptanedioate <=> meso-2,6-Diaminoheptanedioate (R02735, EC 5.1.1.7). Catalysed by diaminopimelate epimerase: ELK40_21735.
(9) meso-2,6-Diaminoheptanedioate => L-Lysine. meso-2,6-Diaminoheptanedioate <=> L-Lysine + CO2 (R00451, EC 4.1.1.20). Catalysed by diaminopimelate decarboxylase: ELK40_18630.

[Reaction sequence 3 (genes listed for only part of it)]
(1) L-Aspartate => 4-Phospho-L-aspartate. Reaction R00480 (lysC, ELK40_03950, ELK40_22070), as in step 1 of reaction sequence 2.
(2) 4-Phospho-L-aspartate => L-Aspartate 4-semialdehyde. Reaction R02291 (asd), as in step 2 of reaction sequence 2.
(3) L-Aspartate 4-semialdehyde => L-Homoserine. L-Homoserine + NAD+ <=> L-Aspartate 4-semialdehyde + NADH + H+ (R01773, EC 1.1.1.3). Catalysed by bifunctional aspartokinase / homoserine dehydrogenase 1: ELK40_03950; bifunctional aspartokinase / homoserine dehydrogenase 2: ELK40_22070. Alternatively: L-Homoserine + NADP+ <=> L-Aspartate 4-semialdehyde + NADPH + H+ (R01775, EC 1.1.1.3). Catalysed by bifunctional aspartokinase / homoserine dehydrogenase 1: ELK40_03950; bifunctional aspartokinase / homoserine dehydrogenase 2: ELK40_22070.
(4) L-Homoserine => O-Succinyl-L-homoserine. Succinyl-CoA + L-Homoserine <=> CoA + O-Succinyl-L-homoserine (R01777, EC 2.3.1.46). Catalysed by homoserine O-succinyltransferase/O-acetyltransferase: ELK40_01915.
(5) O-Succinyl-L-homoserine => L-Cystathionine. O-Succinyl-L-homoserine + L-Cysteine <=> L-Cystathionine + Succinate (R03260, EC 2.5.1.48). Catalysed by cystathionine gamma-synthase: ELK40_22075.
(6) From the product of step 3: L-Homoserine => O-Phospho-L-homoserine. ATP + L-Homoserine <=> ADP + O-Phospho-L-homoserine (R01771, EC 2.7.1.39). Catalysed by homoserine kinase: ELK40_03955.
(7) O-Phospho-L-homoserine => L-Cystathionine. Reaction R13363. No gene is listed for this step.
(8) L-Cystathionine => L-Homocysteine. L-Cystathionine + H2O <=> L-Homocysteine + Ammonia + Pyruvate (R01286, EC 4.4.1.13). Catalysed by cysteine-S-conjugate beta-lyase: ELK40_19280; cysteine-S-conjugate beta-lyase: ELK40_10045.
(9) L-Homocysteine => L-Methionine. 5-Methyltetrahydrofolate + L-Homocysteine <=> Tetrahydrofolate + L-Methionine (R00946, EC 2.1.1.13). Catalysed by 5-methyltetrahydrofolate--homocysteine methyltransferase: ELK40_01940. Alternatively: 5-Methyltetrahydropteroyltri-L-glutamate + L-Homocysteine <=> Tetrahydropteroyltri-L-glutamate + L-Methionine (R04405, EC 2.1.1.14). Catalysed by 5-methyltetrahydropteroyltriglutamate--homocysteine methyltransferase: ELK40_10890, ELK40_21650.

[Reaction sequence 4]
(1) 5-Phospho-alpha-D-ribose 1-diphosphate => 1-(5-Phospho-D-ribosyl)-ATP. 1-(5-Phospho-D-ribosyl)-ATP + Diphosphate <=> ATP + 5-Phospho-alpha-D-ribose 1-diphosphate (R01071, EC 2.4.2.17). Catalysed by ATP phosphoribosyltransferase: ELK40_14785.
(2) 1-(5-Phospho-D-ribosyl)-ATP => Phosphoribosyl-AMP. 1-(5-Phospho-D-ribosyl)-ATP + H2O <=> Phosphoribosyl-AMP + Diphosphate (R04035, EC 3.6.1.31). Catalysed by phosphoribosyl-AMP cyclohydrolase / phosphoribosyl-ATP pyrophosphohydrolase: ELK40_14820.
(3) Phosphoribosyl-AMP => 5-(5-Phospho-D-ribosylaminoformimino)-1-(5-phosphoribosyl)-imidazole-4-carboxamide. Phosphoribosyl-AMP + H2O <=> 5-(5-Phospho-D-ribosylaminoformimino)-1-(5-phosphoribosyl)-imidazole-4-carboxamide (R04037, EC 3.5.4.19). Catalysed by phosphoribosyl-AMP cyclohydrolase / phosphoribosyl-ATP pyrophosphohydrolase: ELK40_14820.
(4) 5-(5-Phospho-D-ribosylaminoformimino)-1-(5-phosphoribosyl)-imidazole-4-carboxamide <=> N-(5'-Phospho-D-1'-ribulosylformimino)-5-amino-1-(5''-phospho-D-ribosyl)-4-imidazolecarboxamide (R04640, EC 5.3.1.16). Catalysed by phosphoribosylformimino-5-aminoimidazole carboxamide ribotide isomerase: hisA (ELK40_14810).
(5) N-(5'-Phospho-D-1'-ribulosylformimino)-5-amino-1-(5''-phospho-D-ribosyl)-4-imidazolecarboxamide => D-erythro-1-(Imidazol-4-yl)glycerol 3-phosphate. N-(5'-Phospho-D-1'-ribulosylformimino)-5-amino-1-(5''-phospho-D-ribosyl)-4-imidazolecarboxamide + L-Glutamine <=> D-erythro-1-(Imidazol-4-yl)glycerol 3-phosphate + 1-(5'-Phosphoribosyl)-5-amino-4-imidazolecarboxamide + L-Glutamate (R04558, EC 4.3.2.10). Catalysed by imidazole glycerol-phosphate synthase subunit HisF: hisF (ELK40_14815); imidazole glycerol-phosphate synthase subunit HisH: hisH (ELK40_14805).
(6) D-erythro-1-(Imidazol-4-yl)glycerol 3-phosphate => 3-(Imidazol-4-yl)-2-oxopropyl phosphate. D-erythro-1-(Imidazol-4-yl)glycerol 3-phosphate <=> 3-(Imidazol-4-yl)-2-oxopropyl phosphate + H2O (R03457, EC 4.2.1.19). Catalysed by imidazoleglycerol-phosphate dehydratase / histidinol-phosphatase: hisB (ELK40_14800).
(7) 3-(Imidazol-4-yl)-2-oxopropyl phosphate => L-Histidinol phosphate. L-Histidinol phosphate + 2-Oxoglutarate <=> 3-(Imidazol-4-yl)-2-oxopropyl phosphate + L-Glutamate (R03243, EC 2.6.1.9). Catalysed by histidinol-phosphate aminotransferase: ELK40_14795.
(8) L-Histidinol phosphate => L-Histidinol. L-Histidinol phosphate + H2O <=> L-Histidinol + Orthophosphate (R03013, EC 3.1.3.15). Catalysed by imidazoleglycerol-phosphate dehydratase / histidinol-phosphatase: hisB.
(9) L-Histidinol => L-Histidinal. L-Histidinol + NAD+ <=> L-Histidinal + NADH + H+ (R03012, EC 1.1.1.23). Catalysed by histidinol dehydrogenase: hisD (ELK40_14790).
(10) L-Histidinal => L-Histidine. L-Histidinal + H2O + NAD+ <=> L-Histidine + NADH + H+ (R01163, EC 1.1.1.23). Catalysed by histidinol dehydrogenase: hisD.

[Reaction sequence 5]
(1) Phosphoenolpyruvate + D-Erythrose 4-phosphate => 2-Dehydro-3-deoxy-D-arabino-heptonate 7-phosphate. Phosphoenolpyruvate + D-Erythrose 4-phosphate + H2O <=> 2-Dehydro-3-deoxy-D-arabino-heptonate 7-phosphate + Orthophosphate (R01826, EC 2.5.1.54). Catalysed by 3-deoxy-7-phosphoheptulonate synthase: ELK40_07060, ELK40_09605, ELK40_17255.
(2) 2-Dehydro-3-deoxy-D-arabino-heptonate 7-phosphate => 3-Dehydroquinate. 2-Dehydro-3-deoxy-D-arabino-heptonate 7-phosphate <=> 3-Dehydroquinate + Orthophosphate (R03083, EC 4.2.3.4). Catalysed by 3-dehydroquinate synthase: ELK40_20930.
(3) 3-Dehydroquinate => 3-Dehydroshikimate. 3-Dehydroquinate <=> 3-Dehydroshikimate + H2O (R03084, EC 4.2.1.10). Catalysed by 3-dehydroquinate dehydratase II: aroQ (ELK40_20400).
(4) 3-Dehydroshikimate => Shikimate. Shikimate + NADP+ <=> 3-Dehydroshikimate + NADPH + H+ (R02413, EC 1.1.1.25). Catalysed by shikimate dehydrogenase: ELK40_20530.
(5) Shikimate => Shikimate 3-phosphate. ATP + Shikimate <=> ADP + Shikimate 3-phosphate (R02412, EC 2.7.1.71). Catalysed by shikimate kinase: aroL (ELK40_05305), aroK (ELK40_20935).
(6) Shikimate 3-phosphate => 5-O-(1-Carboxyvinyl)-3-phosphoshikimate. Phosphoenolpyruvate + Shikimate 3-phosphate <=> Orthophosphate + 5-O-(1-Carboxyvinyl)-3-phosphoshikimate (R03460, EC 2.5.1.19). Catalysed by 3-phosphoshikimate 1-carboxyvinyltransferase: aroA (ELK40_07995).
(7) 5-O-(1-Carboxyvinyl)-3-phosphoshikimate => Chorismate. 5-O-(1-Carboxyvinyl)-3-phosphoshikimate <=> Chorismate + Orthophosphate (R01714, EC 4.2.3.5). Catalysed by chorismate synthase: ELK40_16100.

[Reaction sequence 6]
(1) Chorismate => Anthranilate. Chorismate + Ammonia <=> Anthranilate + Pyruvate + H2O (R00985, EC 4.1.3.27). Catalysed by anthranilate synthase component I: ELK40_13015; anthranilate synthase/phosphoribosyltransferase: trpD (ELK40_13020). Alternatively: Chorismate + L-Glutamine <=> Anthranilate + Pyruvate + L-Glutamate (R00986, EC 4.1.3.27). Catalysed by anthranilate synthase component I: ELK40_13015; anthranilate synthase/phosphoribosyltransferase: trpD.
(2) Anthranilate => N-(5-Phospho-D-ribosyl)anthranilate. N-(5-Phospho-D-ribosyl)anthranilate + Diphosphate <=> Anthranilate + 5-Phospho-alpha-D-ribose 1-diphosphate (R01073, EC 2.4.2.18). Catalysed by anthranilate synthase/phosphoribosyltransferase: trpD.
(3) N-(5-Phospho-D-ribosyl)anthranilate <=> 1-(2-Carboxyphenylamino)-1-deoxy-D-ribulose 5-phosphate (R03509, EC 5.3.1.24). Catalysed by indole-3-glycerol phosphate synthase / phosphoribosylanthranilate isomerase: trpF (ELK40_13025).
(4) 1-(2-Carboxyphenylamino)-1-deoxy-D-ribulose 5-phosphate => Indoleglycerol phosphate. 1-(2-Carboxyphenylamino)-1-deoxy-D-ribulose 5-phosphate <=> Indoleglycerol phosphate + CO2 + H2O (R03508, EC 4.1.1.48). Catalysed by indole-3-glycerol phosphate synthase / phosphoribosylanthranilate isomerase: trpF.
(5) Indoleglycerol phosphate => L-Tryptophan. L-Serine + Indoleglycerol phosphate <=> L-Tryptophan + D-Glyceraldehyde 3-phosphate + H2O (R02722, EC 4.2.1.20). Catalysed by tryptophan synthase alpha chain: ELK40_13035; tryptophan synthase beta chain: trpB (ELK40_13030).

[Reaction sequence 7]
(1) Glycerone phosphate <=> D-Glyceraldehyde 3-phosphate. D-Glyceraldehyde 3-phosphate <=> Glycerone phosphate (R01015, EC 5.3.1.1). Catalysed by triosephosphate isomerase (TIM): ELK40_22165.
(2) D-Glyceraldehyde 3-phosphate <=> 3-Phospho-D-glyceroyl phosphate. D-Glyceraldehyde 3-phosphate + Orthophosphate + NAD+ <=> 3-Phospho-D-glyceroyl phosphate + NADH + H+ (R01061, EC 1.2.1.12). Catalysed by glyceraldehyde 3-phosphate dehydrogenase (phosphorylating): ELK40_09265, gap (ELK40_10955), gap (ELK40_13590).
(3) 3-Phospho-D-glyceroyl phosphate <=> 3-Phospho-D-glycerate. ATP + 3-Phospho-D-glycerate <=> ADP + 3-Phospho-D-glyceroyl phosphate (R01512, EC 2.7.2.3). Catalysed by phosphoglycerate kinase: ELK40_18945.
(4) 3-Phospho-D-glycerate <=> 2-Phospho-D-glycerate. 2-Phospho-D-glycerate <=> 3-Phospho-D-glycerate (R01518, EC 5.4.2.11, 5.4.2.12). Catalysed by 2,3-bisphosphoglycerate-dependent phosphoglycerate mutase: ELK40_07065; 2,3-bisphosphoglycerate-independent phosphoglycerate mutase: ELK40_01400; 2,3-bisphosphoglycerate-dependent phosphoglycerate mutase: gpmB (ELK40_03915).
(5) 2-Phospho-D-glycerate <=> Phosphoenolpyruvate. 2-Phospho-D-glycerate <=> Phosphoenolpyruvate + H2O (R00658, EC 4.2.1.11). Catalysed by enolase 1/2/3: ELK40_18365.
(6) Phosphoenolpyruvate => Pyruvate. ATP + Pyruvate <=> ADP + Phosphoenolpyruvate (R00200, EC 2.7.1.40). Catalysed by pyruvate kinase: pykF (ELK40_09735), pyk (ELK40_13960).

[Reaction sequence 8]
(1) L-Glutamate => N-Acetyl-L-glutamate. Acetyl-CoA + L-Glutamate <=> CoA + N-Acetyl-L-glutamate (R00259, EC 2.3.1.1). Catalysed by amino-acid N-acetyltransferase: ELK40_18525.
(2) N-Acetyl-L-glutamate => N-Acetyl-L-glutamate 5-phosphate. ATP + N-Acetyl-L-glutamate <=> ADP + N-Acetyl-L-glutamate 5-phosphate (R02649, EC 2.7.2.8). Catalysed by acetylglutamate kinase: argB (ELK40_22060).
(3) N-Acetyl-L-glutamate 5-phosphate => N-Acetyl-L-glutamate 5-semialdehyde. N-Acetyl-L-glutamate 5-semialdehyde + Orthophosphate + NADP+ <=> N-Acetyl-L-glutamate 5-phosphate + NADPH + H+ (R03443, EC 1.2.1.38). Catalysed by N-acetyl-gamma-glutamyl-phosphate reductase: ELK40_22055.
(4) N-Acetyl-L-glutamate 5-semialdehyde => N-Acetylornithine. N-Acetylornithine + 2-Oxoglutarate <=> N-Acetyl-L-glutamate 5-semialdehyde + L-Glutamate (R02283, EC 2.6.1.11). Catalysed by acetylornithine/N-succinyldiaminopimelate aminotransferase: ELK40_20855.
(5) N-Acetylornithine => L-Ornithine. N-Acetylornithine + H2O <=> Acetate + L-Ornithine (R00669, EC 3.5.1.16). Catalysed by acetylornithine deacetylase: ELK40_22050.

[Reaction sequence 9]
(1) D-Fructose 6-phosphate + D-Glyceraldehyde 3-phosphate <=> D-Erythrose 4-phosphate + D-Xylulose 5-phosphate (R01067, EC 2.2.1.1). Catalysed by transketolase: ELK40_15920, ELK40_15925, tkt (ELK40_16555), tkt (ELK40_18955).
(2) D-Erythrose 4-phosphate + D-Fructose 6-phosphate <=> Sedoheptulose 7-phosphate + D-Glyceraldehyde 3-phosphate. Sedoheptulose 7-phosphate + D-Glyceraldehyde 3-phosphate <=> D-Erythrose 4-phosphate + D-Fructose 6-phosphate (R08575, EC 2.2.1.2). Catalysed by transaldolase: tal (ELK40_03980), tal (ELK40_16550).
(3) Sedoheptulose 7-phosphate + D-Glyceraldehyde 3-phosphate <=> D-Ribose 5-phosphate + D-Xylulose 5-phosphate (R01641, EC 2.2.1.1). Catalysed by transketolase: ELK40_15920, ELK40_15925, tkt.
(4) D-Xylulose 5-phosphate <=> D-Ribulose 5-phosphate. D-Ribulose 5-phosphate <=> D-Xylulose 5-phosphate (R01529, EC 5.1.3.1). Catalysed by ribulose-phosphate 3-epimerase: ELK40_20915.
(5) D-Ribulose 5-phosphate <=> D-Ribose 5-phosphate. D-Ribose 5-phosphate <=> D-Ribulose 5-phosphate (R01056, EC 5.3.1.6). Catalysed by ribose 5-phosphate isomerase A: rpiA (ELK40_18915).

[Reaction sequence 10]
(1) 3-Phospho-D-glycerate <=> 3-Phosphonooxypyruvate. 3-Phospho-D-glycerate + NAD+ <=> 3-Phosphonooxypyruvate + NADH + H+ (R01513, EC 1.1.1.95). Catalysed by D-3-phosphoglycerate dehydrogenase / 2-oxoglutarate reductase: ELK40_18910, ELK40_21345.
(2) 3-Phosphonooxypyruvate <=> O-Phospho-L-serine. O-Phospho-L-serine + 2-Oxoglutarate <=> 3-Phosphonooxypyruvate + L-Glutamate (R04173, EC 2.6.1.52). Catalysed by phosphoserine aminotransferase: serC (ELK40_07990).
(3) O-Phospho-L-serine => L-Serine. O-Phospho-L-serine + H2O <=> L-Serine + Orthophosphate (R00582, EC 3.1.3.3). Catalysed by phosphoserine phosphatase: ELK40_03870.

[Reaction sequence 11]
(1) Chorismate <=> Prephenate (R01715, EC 5.4.99.5). Catalysed by chorismate mutase / prephenate dehydratase: ELK40_17240; chorismate mutase / prephenate dehydrogenase: ELK40_17250.
(2) Prephenate => Phenylpyruvate. Prephenate <=> Phenylpyruvate + H2O + CO2 (R01373, EC 4.2.1.51). Catalysed by chorismate mutase / prephenate dehydratase: ELK40_17240.
(3) Phenylpyruvate => L-Phenylalanine. L-Phenylalanine + 2-Oxoglutarate <=> Phenylpyruvate + L-Glutamate (R00694, EC 2.6.1.1, 2.6.1.57, 2.6.1.9). Catalysed by aspartate aminotransferase: ELK40_08090; histidinol-phosphate aminotransferase: ELK40_14795; aromatic-amino-acid transaminase: ELK40_02300.

[Reaction sequence 12]
(1) Chorismate => Prephenate. Reaction R01715 (ELK40_17240, ELK40_17250), as in step 1 of reaction sequence 11.
(2) Prephenate => 3-(4-Hydroxyphenyl)pyruvate. Prephenate + NAD+ <=> 3-(4-Hydroxyphenyl)pyruvate + CO2 + NADH + H+ (R01728, EC 1.3.1.12). Catalysed by chorismate mutase / prephenate dehydrogenase: ELK40_17250.
(3) 3-(4-Hydroxyphenyl)pyruvate => L-Tyrosine. L-Tyrosine + 2-Oxoglutarate <=> 3-(4-Hydroxyphenyl)pyruvate + L-Glutamate (R00734, EC 2.6.1.1, 2.6.1.57, 2.6.1.9). Catalysed by aspartate aminotransferase: ELK40_08090; histidinol-phosphate aminotransferase: ELK40_14795; aromatic-amino-acid transaminase: ELK40_02300.

[Reaction sequence 13]
(1) Oxaloacetate + Acetyl-CoA => Citrate. Citrate + CoA <=> Acetyl-CoA + H2O + Oxaloacetate (R00351, EC 2.3.3.1). Catalysed by citrate synthase: ELK40_06915.
(2) Citrate => Isocitrate. Citrate <=> cis-Aconitate + H2O (R01325, EC 4.2.1.3). Catalysed by aconitate hydratase: acnA (ELK40_12955); aconitate hydratase 2 / 2-methylisocitrate dehydratase: acnB (ELK40_04455). Then: Isocitrate <=> cis-Aconitate + H2O (R01900, EC 4.2.1.3). Catalysed by aconitate hydratase: acnA; aconitate hydratase 2 / 2-methylisocitrate dehydratase: acnB. Alternatively: Citrate <=> Isocitrate (R01324, EC 4.2.1.3). Catalysed by aconitate hydratase: acnA; aconitate hydratase 2 / 2-methylisocitrate dehydratase: acnB.
(3) Isocitrate => 2-Oxoglutarate. Isocitrate + NADP+ <=> Oxalosuccinate + NADPH + H+ (R01899, EC 1.1.1.42). Catalysed by isocitrate dehydrogenase: ELK40_09155. Then: Oxalosuccinate <=> 2-Oxoglutarate + CO2 (R00268, EC 1.1.1.42). Catalysed by isocitrate dehydrogenase: ELK40_09155. Alternatively: Isocitrate + NADP+ <=> 2-Oxoglutarate + CO2 + NADPH + H+ (R00267, EC 1.1.1.42). Catalysed by isocitrate dehydrogenase: ELK40_09155.

[Reaction sequence 14]
(1) L-Glutamate => L-Glutamyl 5-phosphate. ATP + L-Glutamate <=> ADP + L-Glutamyl 5-phosphate (R00239, EC 2.7.2.11). Catalysed by glutamate 5-kinase: ELK40_05030.
(2) L-Glutamyl 5-phosphate => L-Glutamate 5-semialdehyde. L-Glutamate 5-semialdehyde + Orthophosphate + NADP+ <=> L-Glutamyl 5-phosphate + NADPH + H+ (R03313, EC 1.2.1.41). Catalysed by glutamate-5-semialdehyde dehydrogenase: proA (ELK40_05035).
(3) L-Glutamate 5-semialdehyde => (S)-1-Pyrroline-5-carboxylate. L-Glutamate 5-semialdehyde <=> (S)-1-Pyrroline-5-carboxylate + H2O (R03314). Non-enzymatic.
(4) (S)-1-Pyrroline-5-carboxylate => L-Proline. L-Proline + NADP+ <=> (S)-1-Pyrroline-5-carboxylate + NADPH + H+ (R01251, EC 1.5.1.2). Catalysed by pyrroline-5-carboxylate reductase: ELK40_05295.

[Reaction sequence 15]
(1) Carbamoyl phosphate + L-Ornithine => L-Citrulline. Carbamoyl phosphate + L-Ornithine <=> Orthophosphate + L-Citrulline (R01398, EC 2.1.3.3). Catalysed by ornithine carbamoyltransferase: argF (ELK40_03185), argF (ELK40_03230).
(2) L-Citrulline + L-Aspartate => N-(L-Arginino)succinate. ATP + L-Citrulline + L-Aspartate <=> AMP + Diphosphate + N-(L-Arginino)succinate (R01954, EC 6.3.4.5). Catalysed by argininosuccinate synthase: argG (ELK40_19990).
(3) N-(L-Arginino)succinate => L-Arginine + Fumarate. N-(L-Arginino)succinate <=> Fumarate + L-Arginine (R01086, EC 4.3.2.1). Catalysed by argininosuccinate lyase: ELK40_22065.

[Reaction sequence 16]
(1) L-Serine => O-Acetyl-L-serine. L-Serine + Acetyl-CoA <=> O-Acetyl-L-serine + CoA (R00586, EC 2.3.1.30). Catalysed by serine O-acetyltransferase: ELK40_01425.
(2) O-Acetyl-L-serine + Hydrogen sulfide => L-Cysteine. O-Acetyl-L-serine + Hydrogen sulfide <=> L-Cysteine + Acetate (R00897, EC 2.5.1.47). Catalysed by cysteine synthase: ELK40_05610, cysK (ELK40_16450).

[Reaction sequence 17]
(1) L-Serine + L-Homocysteine => L-Cystathionine. L-Serine + L-Homocysteine <=> L-Cystathionine + H2O (R01290, EC 4.2.1.22). Catalysed by cystathionine beta-synthase: ELK40_09745.
(2) L-Cystathionine => L-Cysteine. L-Cystathionine + H2O <=> L-Cysteine + Ammonia + 2-Oxobutanoate (R01001, EC 4.4.1.1). Catalysed by cystathionine gamma-lyase: ELK40_09740.

[Reaction sequence 18 (genes listed for only part of it)]
(1) L-Methionine => S-Adenosyl-L-methionine. Orthophosphate + Diphosphate + S-Adenosyl-L-methionine <=> ATP + L-Methionine + H2O (R00177, EC 2.5.1.6). Catalysed by S-adenosylmethionine synthetase: metK (ELK40_18990).
(2) S-Adenosyl-L-methionine => S-Adenosyl-L-homocysteine. Reaction R10404. No gene is listed for this step.
(3) S-Adenosyl-L-homocysteine => S-Ribosyl-L-homocysteine. S-Adenosyl-L-homocysteine + H2O <=> S-Ribosyl-L-homocysteine + Adenine (R00194, EC 3.2.2.9). Catalysed by adenosylhomocysteine nucleosidase: mtnN (ELK40_04620).
(4) S-Ribosyl-L-homocysteine => L-Homocysteine. S-Ribosyl-L-homocysteine <=> (S)-4,5-Dihydroxypentane-2,3-dione + L-Homocysteine (R01291, EC 4.4.1.21). Catalysed by S-ribosylhomocysteine lyase: ELK40_17910.
(5) L-Homocysteine => L-Cystathionine. Reaction R10305. No gene is listed for this step.
(6) L-Cystathionine => L-Cysteine. Reaction R01001 (ELK40_09740), as in step 2 of reaction sequence 17.

[Reaction sequence 19 (genes listed for only part of it)]
(1) Pyruvate => (R)-2-Methylmalate. Reaction R07399. No gene is listed for this step.
(2) (R)-2-Methylmalate => 2-Methylmaleate. (R)-2-Methylmalate <=> 2-Methylmaleate + H2O (R03896, EC 4.2.1.35). Catalysed by 3-isopropylmalate/(R)-2-methylmalate dehydratase large subunit: leuC (ELK40_04220); 3-isopropylmalate/(R)-2-methylmalate dehydratase small subunit: leuD (ELK40_04215).
(3) 2-Methylmaleate => D-erythro-3-Methylmalate. 2-Methylmaleate + H2O <=> D-erythro-3-Methylmalate (R03898, EC 4.2.1.35). Catalysed by 3-isopropylmalate/(R)-2-methylmalate dehydratase large subunit: leuC; 3-isopropylmalate/(R)-2-methylmalate dehydratase small subunit: leuD.
(4) D-erythro-3-Methylmalate => 2-Oxobutanoate. 2-Oxobutanoate + CO2 + NADH + H+ <=> D-erythro-3-Methylmalate + NAD+ (R00994, EC 1.1.1.85). Catalysed by 3-isopropylmalate dehydrogenase: leuB (ELK40_04225).

[Reaction sequence 20 (genes listed for only part of it)]
(1) D-Ribulose 5-phosphate + Formaldehyde <=> D-arabino-Hex-3-ulose 6-phosphate. Reaction R05338. No gene is listed for this step.
(2) D-arabino-Hex-3-ulose 6-phosphate <=> D-Fructose 6-phosphate. Reaction R05339. No gene is listed for this step.
(3) D-Fructose 6-phosphate <=> D-Fructose 1,6-bisphosphate. ATP + D-Fructose 6-phosphate <=> ADP + D-Fructose 1,6-bisphosphate (R00756, EC 2.7.1.11). Catalysed by 6-phosphofructokinase 1: ELK40_22185; 6-phosphofructokinase 2: pfkB (ELK40_09485).
(4) D-Fructose 1,6-bisphosphate <=> D-Glyceraldehyde 3-phosphate. D-Fructose 1,6-bisphosphate <=> Glycerone phosphate + D-Glyceraldehyde 3-phosphate (R01068, EC 4.1.2.13). Catalysed by fructose-bisphosphate aldolase, class II: ELK40_02435, ELK40_18940; fructose-bisphosphate aldolase, class I: ELK40_15095.

[Further reactions]
  N-Acetyl-L-citrulline => L-Citrulline. N-Acetyl-L-citrulline + H2O <=> Acetate + L-Citrulline (R09107, EC 3.5.1.16). Catalysed by acetylornithine deacetylase: ELK40_22050.
  L-Threonine => 2-Oxobutanoate. L-Threonine <=> 2-Oxobutanoate + Ammonia (R00996, EC 4.3.1.19). Catalysed by threonine dehydratase: tdcB (ELK40_19820), ilvA (ELK40_21905).
  O-Phospho-L-homoserine => L-Threonine. O-Phospho-L-homoserine + H2O <=> L-Threonine + Orthophosphate (R01466, EC 4.2.3.1). Catalysed by threonine synthase: ELK40_03960.
  Prephenate => L-Arogenate. Oxaloacetate + L-Arogenate <=> L-Aspartate + Prephenate (R01731, EC 2.6.1.57). Catalysed by aromatic-amino-acid transaminase: ELK40_02300.
  L-Arogenate => L-Phenylalanine. L-Arogenate <=> L-Phenylalanine + H2O + CO2 (R00691, EC 4.2.1.51). Catalysed by chorismate mutase / prephenate dehydratase: ELK40_17240.
  D-Ribose 5-phosphate => 5-Phospho-alpha-D-ribose 1-diphosphate. ATP + D-Ribose 5-phosphate <=> AMP + 5-Phospho-alpha-D-ribose 1-diphosphate (R01049, EC 2.7.6.1). Catalysed by ribose-phosphate pyrophosphokinase: ELK40_13355.
  L-Aspartate 4-semialdehyde => L-2,4-Diaminobutanoate. L-Glutamate + L-Aspartate 4-semialdehyde <=> 2-Oxoglutarate + L-2,4-Diaminobutanoate (R06977, EC 2.6.1.76). Catalysed by diaminobutyrate-2-oxoglutarate transaminase: ELK40_15135.
  3-Methyl-2-oxobutanoic acid => alpha-Isopropylmalate. alpha-Isopropylmalate + CoA <=> Acetyl-CoA + 3-Methyl-2-oxobutanoic acid + H2O (R01213, EC 2.3.3.13). Catalysed by 2-isopropylmalate synthase: ELK40_04230, leuA (ELK40_17900).
  alpha-Isopropylmalate => (2R,3S)-3-Isopropylmalate. (2R,3S)-3-Isopropylmalate <=> alpha-Isopropylmalate (R10170, EC 4.2.1.33). Catalysed by 3-isopropylmalate/(R)-2-methylmalate dehydratase large subunit: leuC; 3-isopropylmalate/(R)-2-methylmalate dehydratase small subunit: leuD.
  (2R,3S)-3-Isopropylmalate => 4-Methyl-2-oxopentanoate. (2R,3S)-3-Isopropylmalate + NAD+ <=> 4-Methyl-2-oxopentanoate + CO2 + NADH + H+ (R10052, EC 1.1.1.85). Catalysed by 3-isopropylmalate dehydrogenase: leuB.
  L-Aspartate <=> Oxaloacetate. L-Aspartate + 2-Oxoglutarate <=> Oxaloacetate + L-Glutamate (R00355, EC 2.6.1.1). Catalysed by aspartate aminotransferase: ELK40_08090.
  L-Aspartate => L-Asparagine. ATP + L-Aspartate + Ammonia <=> AMP + Diphosphate + L-Asparagine (R00483, EC 6.3.1.1). Catalysed by aspartate--ammonia ligase: ELK40_22485.
  L-Aspartate => L-Asparagine. ATP + L-Aspartate + L-Glutamine + H2O <=> AMP + Diphosphate + L-Asparagine + L-Glutamate (R00578, EC 6.3.5.4). Catalysed by asparagine synthase (glutamine-hydrolysing): ELK40_06760.
  L-Glutamate => L-Glutamine. ATP + L-Glutamate + Ammonia <=> ADP + Orthophosphate + L-Glutamine (R00253, EC 6.3.1.2). Catalysed by glutamine synthetase: ELK40_22340.
  L-Glutamine => L-Glutamate. 2 L-Glutamate + NADP+ <=> L-Glutamine + 2-Oxoglutarate + NADPH + H+ (R00114, EC 1.4.1.13). Catalysed by glutamate synthase (NADPH) large chain: ELK40_20240; glutamate synthase (NADPH) small chain: ELK40_20245.
  L-Threonine <=> Glycine. L-Threonine <=> Glycine + Acetaldehyde (R00751, EC 4.1.2.48). Catalysed by threonine aldolase: ELK40_07805.
  Glycine <=> L-Serine. 5,10-Methylenetetrahydrofolate + Glycine + H2O <=> Tetrahydrofolate + L-Serine (R00945, EC 2.1.2.1). Catalysed by glycine hydroxymethyltransferase: ELK40_16995.
  L-Serine => Pyruvate. L-Serine <=> Pyruvate + Ammonia (R00220, EC 4.3.1.17, 4.3.1.19). Catalysed by L-serine dehydratase: ELK40_13745, ELK40_18455; threonine dehydratase: tdcB, ilvA.
  2-Oxoglutarate <=> L-Glutamate. L-Alanine + 2-Oxoglutarate <=> Pyruvate + L-Glutamate (R00258, EC 2.6.1.2). Catalysed by alanine-synthesizing transaminase: ELK40_15880.
  (S)-1-Pyrroline-5-carboxylate => L-Proline. L-Proline + NAD+ <=> (S)-1-Pyrroline-5-carboxylate + NADH + H+ (R01248, EC 1.5.1.2). Catalysed by pyrroline-5-carboxylate reductase: ELK40_05295.
  O-Phospho-L-serine => L-Cysteine. O-Phospho-L-serine + Hydrogen sulfide <=> L-Cysteine + Orthophosphate (R07274, EC 2.5.1.47). Catalysed by cysteine synthase: ELK40_05610, cysK.
  O-Acetyl-L-serine => S-Sulfo-L-cysteine. O-Acetyl-L-serine + Thiosulfate <=> S-Sulfo-L-cysteine + Acetate (R03132, EC 2.5.1.144). Catalysed by S-sulfo-L-cysteine synthase (O-acetyl-L-serine-dependent): cysM (ELK40_16485).
  L-Histidinol => L-Histidine. L-Histidinol + 2 NAD+ + H2O <=> L-Histidine + 2 NADH + 2 H+ (R01158, EC 1.1.1.23). Catalysed by histidinol dehydrogenase: hisD.
  L-Leucine <=> 4-Methyl-2-oxopentanoate. L-Leucine + 2-Oxoglutarate <=> 4-Methyl-2-oxopentanoate + L-Glutamate (R01090, EC 2.6.1.42). Catalysed by branched-chain amino acid aminotransferase: ilvE.

The pathway described above: Biosynthesis of amino acids - Enterobacter sp. N18-03635
KEGG pathway enb01230
Class: Pathway map

[Modules complete in this genome]
  Valine/isoleucine biosynthesis, pyruvate => valine / 2-oxobutanoate => isoleucine (M00019)
  Serine biosynthesis, glycerate-3P => serine (M00020)
  Cysteine biosynthesis, serine => cysteine (M00021)
  Shikimate pathway, phosphoenolpyruvate + erythrose-4P => chorismate (M00022)
  Tryptophan biosynthesis, chorismate => tryptophan (M00023)
  Phenylalanine biosynthesis, chorismate => phenylpyruvate => phenylalanine (M00024)
  Tyrosine biosynthesis, chorismate => HPP => tyrosine (M00025)
  Histidine biosynthesis, PRPP => histidine (M00026)
  Ornithine biosynthesis, glutamate => ornithine (M00028)
  Cysteine biosynthesis, homocysteine + serine => cysteine (M00338)
  Citrate cycle, first carbon oxidation, oxaloacetate => 2-oxoglutarate (M00010)
  Glycolysis, core module involving three-carbon compounds (M00002)
  PRPP biosynthesis, ribose-5P => PRPP (M00005)
  Pentose phosphate pathway, non-oxidative phase, fructose-6P => ribose-5P (M00007)
  Proline biosynthesis, glutamate => proline (M00015)
  Lysine biosynthesis, succinyl-DAP pathway, aspartate => lysine (M00016)
  Methionine biosynthesis, aspartate => homoserine => methionine (M00017)
  Threonine biosynthesis, aspartate => homoserine => threonine (M00018)
  Isoleucine biosynthesis, threonine => 2-oxobutanoate => isoleucine (M00570)
  Leucine biosynthesis, 2-oxoisovalerate => 2-oxoisocaproate (M00432)
  Arginine biosynthesis, ornithine => arginine (M00844)
